Pathway: Biosynthesis of cofactors - Ferruginibacter lapsinanis
KEGG pathway flp01240
Organism: Ferruginibacter lapsinanis (Prokaryotes > Bacteria > Bacteroidota > Ferruginibacter)
Genes are placed on KEGG's reference pathway by orthology. The organism may not use every step.
Only part of this genome's gene assignments is listed here.
Class: Pathway map

Heme biosynthesis, plants and bacteria, glutamate => heme (module M00121, complete in this genome):
1. L-Glutamate => L-Glutamyl-tRNA(Glu). tRNA(Glu) + L-Glutamate + ATP <=> L-Glutamyl-tRNA(Glu) + Diphosphate + AMP (R05578, EC 6.1.1.17). Catalysed by glutamyl-tRNA synthetase: gltX (LK994_06920).
2. L-Glutamyl-tRNA(Glu) => (S)-4-Amino-5-oxopentanoate. L-Glutamyl-tRNA(Glu) + NADPH + H+ <=> (S)-4-Amino-5-oxopentanoate + tRNA(Glu) + NADP+ (R04109, EC 1.2.1.70). Catalysed by glutamyl-tRNA reductase: hemA (LK994_10070).
3. (S)-4-Amino-5-oxopentanoate => 5-Aminolevulinate. 5-Aminolevulinate <=> (S)-4-Amino-5-oxopentanoate (R02272, EC 5.4.3.8). Catalysed by glutamate-1-semialdehyde 2,1-aminomutase: hemL (LK994_10040).
4. 5-Aminolevulinate => Porphobilinogen. 2 5-Aminolevulinate <=> Porphobilinogen + 2 H2O (R00036, EC 4.2.1.24). Catalysed by porphobilinogen synthase: hemB (LK994_10045).
5. Porphobilinogen => Hydroxymethylbilane. 4 Porphobilinogen + H2O <=> Hydroxymethylbilane + 4 Ammonia (R00084, EC 2.5.1.61). Catalysed by hydroxymethylbilane synthase: hemC (LK994_10065).
6. Hydroxymethylbilane => Uroporphyrinogen III. Hydroxymethylbilane <=> Uroporphyrinogen III + H2O (R03165, EC 4.2.1.75). Catalysed by uroporphyrinogen-III synthase: LK994_06660, LK994_10060.
7. Uroporphyrinogen III => Coproporphyrinogen III. Uroporphyrinogen III <=> Coproporphyrinogen III + 4 CO2 (R03197, EC 4.1.1.37). Catalysed by uroporphyrinogen decarboxylase: hemE (LK994_10055).
8. Coproporphyrinogen III => Protoporphyrinogen IX. Coproporphyrinogen III + Oxygen <=> Protoporphyrinogen IX + 2 CO2 + 2 H2O (R03220, EC 1.3.3.3). Catalysed by coproporphyrinogen III oxidase: hemF (LK994_10050). Alternatively: Coproporphyrinogen III + 2 S-Adenosyl-L-methionine <=> Protoporphyrinogen IX + 2 CO2 + 2 L-Methionine + 2 5'-Deoxyadenosine (R06895, EC 1.3.98.3). Catalysed by oxygen-independent coproporphyrinogen III oxidase: hemN (LK994_07310).
9. Protoporphyrinogen IX => Protoporphyrin. Reaction R03222 or R09489 or R12605.
10. Protoporphyrin => Heme. Protoporphyrin + Fe2+ <=> Heme + 2 H+ (R00310, EC 4.98.1.1). Catalysed by protoporphyrin/coproporphyrin ferrochelatase: hemH (LK994_10075).

Siroheme biosynthesis, glutamyl-tRNA => siroheme (module M00846, complete in this genome):
1. L-Glutamyl-tRNA(Glu) => (S)-4-Amino-5-oxopentanoate. Reaction R04109 (hemA), as in step 2 of module M00121.
2. (S)-4-Amino-5-oxopentanoate => 5-Aminolevulinate. Reaction R02272 (hemL), as in step 3 of module M00121.
3. 5-Aminolevulinate => Porphobilinogen. Reaction R00036 (hemB), as in step 4 of module M00121.
4. Porphobilinogen => Hydroxymethylbilane. Reaction R00084 (hemC), as in step 5 of module M00121.
5. Hydroxymethylbilane => Uroporphyrinogen III. Reaction R03165 (LK994_06660, LK994_10060), as in step 6 of module M00121.
6. Uroporphyrinogen III => Precorrin 2. 2 S-Adenosyl-L-methionine + Uroporphyrinogen III <=> 2 S-Adenosyl-L-homocysteine + Precorrin 2 (R03194, EC 2.1.1.107). Catalysed by uroporphyrin-III C-methyltransferase / precorrin-2 dehydrogenase / sirohydrochlorin ferrochelatase: cobA (LK994_10125).
7. Precorrin 2 => Sirohydrochlorin. Precorrin 2 + NAD+ <=> Sirohydrochlorin + NADH + H+ (R03947, EC 1.3.1.76). Catalysed by uroporphyrin-III C-methyltransferase / precorrin-2 dehydrogenase / sirohydrochlorin ferrochelatase: cobA; precorrin-2 dehydrogenase: LK994_10145.
8. Sirohydrochlorin => Siroheme. Siroheme + 2 H+ <=> Fe2+ + Sirohydrochlorin (R02864, EC 4.99.1.4). Catalysed by uroporphyrin-III C-methyltransferase / precorrin-2 dehydrogenase / sirohydrochlorin ferrochelatase: cobA.

Menaquinone biosynthesis, futalosine pathway (module M00930, complete in this genome):
1. Chorismate => 3-[(1-Carboxyvinyl)oxy]benzoate. Chorismate <=> 3-[(1-Carboxyvinyl)oxy]benzoate + H2O (R10666, EC 4.2.1.151). Catalysed by chorismate dehydratase: LK994_10420.
2. 3-[(1-Carboxyvinyl)oxy]benzoate => 6-Amino-6-deoxyfutalosine. S-Adenosyl-L-methionine + 3-[(1-Carboxyvinyl)oxy]benzoate + H2O <=> 6-Amino-6-deoxyfutalosine + L-Methionine + HCO3- (R10667, EC 2.5.1.120). Catalysed by aminodeoxyfutalosine synthase: mqnE (LK994_13040).
3. 6-Amino-6-deoxyfutalosine => Futalosine. 6-Amino-6-deoxyfutalosine + H2O <=> Futalosine + Ammonia (R10695, EC 3.5.4.40). Catalysed by aminodeoxyfutalosine deaminase: LK994_05655.
4. Futalosine => Dehypoxanthine futalosine. Futalosine + H2O <=> Dehypoxanthine futalosine + Hypoxanthine (R08587, EC 3.2.2.26). Catalysed by futalosine hydrolase: LK994_09895.
5. Dehypoxanthine futalosine => Cyclic dehypoxanthine futalosine. Dehypoxanthine futalosine + S-Adenosyl-L-methionine <=> Cyclic dehypoxanthine futalosine + 5'-Deoxyadenosine + L-Methionine (R08588, EC 1.21.98.1). Catalysed by cyclic dehypoxanthinyl futalosine synthase: mqnC (LK994_04645).
6. Cyclic dehypoxanthine futalosine => 1,4-Dihydroxy-6-naphthoate. Cyclic dehypoxanthine futalosine <=> 1,4-Dihydroxy-6-naphthoate + Glycerone (R08589, EC 4.1.99.29). Catalysed by 5,8-dihydroxy-2-naphthoate synthase: LK994_09890.

Pyrimidine ribonucleotide biosynthesis, UMP => UDP/UTP,CDP/CTP (module M00052, complete in this genome):
1. UMP <=> UDP. ATP + UMP <=> ADP + UDP (R00158, EC 2.7.4.22). Catalysed by uridylate kinase: pyrH (LK994_03905).
2. UDP <=> UTP. ATP + UDP <=> ADP + UTP (R00156, EC 2.7.4.6). Catalysed by nucleoside-diphosphate kinase: LK994_12200.
3. UTP => CTP. ATP + UTP + Ammonia <=> ADP + Orthophosphate + CTP (R00571, EC 6.3.4.2). Catalysed by CTP synthase: LK994_01110. Alternatively: ATP + UTP + L-Glutamine + H2O <=> ADP + Orthophosphate + CTP + L-Glutamate (R00573, EC 6.3.4.2). Catalysed by CTP synthase: LK994_01110.
4. CTP <=> CDP. ATP + CDP <=> ADP + CTP (R00570, EC 2.7.4.6). Catalysed by nucleoside-diphosphate kinase: LK994_12200.

NAD biosynthesis, aspartate => quinolinate => NAD (module M00115, complete in this genome):
1. L-Aspartate => Iminoaspartate. L-Aspartate + Oxygen <=> Iminoaspartate + Hydrogen peroxide (R00481, EC 1.4.3.16). Catalysed by L-aspartate oxidase: nadB (LK994_02960).
2. Iminoaspartate => Quinolinate. Quinolinate + 2 H2O + Orthophosphate <=> Iminoaspartate + Glycerone phosphate (R04292, EC 2.5.1.72). Catalysed by quinolinate synthase: nadA (LK994_04515).
3. Quinolinate => Nicotinate D-ribonucleotide. Nicotinate D-ribonucleotide + Diphosphate + CO2 <=> Quinolinate + 5-Phospho-alpha-D-ribose 1-diphosphate (R03348, EC 2.4.2.19). Catalysed by nicotinate-nucleotide pyrophosphorylase (carboxylating): nadC (LK994_06725).
4. Nicotinate D-ribonucleotide => Deamino-NAD+. ATP + Nicotinate D-ribonucleotide <=> Diphosphate + Deamino-NAD+ (R03005, EC 2.7.7.18). Catalysed by nicotinate-nucleotide adenylyltransferase: LK994_04555.
5. Deamino-NAD+ => NAD+. ATP + Deamino-NAD+ + L-Glutamine + H2O <=> AMP + Diphosphate + NAD+ + L-Glutamate (R00257, EC 6.3.5.1). Catalysed by NAD+ synthase (glutamine-hydrolysing): LK994_06755.

Coenzyme A biosynthesis, pantothenate => CoA (module M00120, complete in this genome):
1. Pantothenate => D-4'-Phosphopantothenate. ATP + Pantothenate <=> ADP + D-4'-Phosphopantothenate (R03018, EC 2.7.1.33). Catalysed by type III pantothenate kinase: LK994_05490.
2. D-4'-Phosphopantothenate => (R)-4'-Phosphopantothenoyl-L-cysteine. CTP + D-4'-Phosphopantothenate + L-Cysteine <=> CMP + Diphosphate + (R)-4'-Phosphopantothenoyl-L-cysteine (R04231, EC 6.3.2.5). Catalysed by phosphopantothenoylcysteine decarboxylase / phosphopantothenate---cysteine ligase: coaBC (LK994_08045).
3. (R)-4'-Phosphopantothenoyl-L-cysteine => Pantetheine 4'-phosphate. (R)-4'-Phosphopantothenoyl-L-cysteine <=> Pantetheine 4'-phosphate + CO2 (R03269, EC 4.1.1.36). Catalysed by phosphopantothenoylcysteine decarboxylase / phosphopantothenate---cysteine ligase: coaBC.
4. Pantetheine 4'-phosphate => Dephospho-CoA. ATP + Pantetheine 4'-phosphate <=> Diphosphate + Dephospho-CoA (R03035, EC 2.7.7.3). Catalysed by pantetheine-phosphate adenylyltransferase: coaD (LK994_13215).
5. Dephospho-CoA => CoA. ATP + Dephospho-CoA <=> ADP + CoA (R00130, EC 2.7.1.24). Catalysed by dephospho-CoA kinase: coaE (LK994_09145).

Biotin biosynthesis, pimeloyl-ACP/CoA => biotin (module M00123, complete in this genome):
1. Pimeloyl-[acyl-carrier protein] => 8-Amino-7-oxononanoate. Pimeloyl-[acyl-carrier protein] + L-Alanine <=> 8-Amino-7-oxononanoate + Acyl-carrier protein + CO2 (R10124, EC 2.3.1.47). Catalysed by 8-amino-7-oxononanoate synthase: LK994_11465.
2. New starting compound: Pimeloyl-CoA => 8-Amino-7-oxononanoate. Pimeloyl-CoA + L-Alanine <=> 8-Amino-7-oxononanoate + CoA + CO2 (R03210, EC 2.3.1.47). Catalysed by 8-amino-7-oxononanoate synthase: LK994_11465.
3. 8-Amino-7-oxononanoate => 7,8-Diaminononanoate. S-Adenosyl-L-methionine + 8-Amino-7-oxononanoate <=> S-Adenosyl-4-methylthio-2-oxobutanoate + 7,8-Diaminononanoate (R03231, EC 2.6.1.62). Catalysed by adenosylmethionine---8-amino-7-oxononanoate aminotransferase: bioA (LK994_11455).
4. 7,8-Diaminononanoate => Dethiobiotin. ATP + 7,8-Diaminononanoate + CO2 <=> ADP + Orthophosphate + Dethiobiotin (R03182, EC 6.3.3.3). Catalysed by dethiobiotin synthetase: bioD (LK994_11460).
5. Dethiobiotin => Biotin. Dethiobiotin + Sulfur donor + 2 S-Adenosyl-L-methionine + 2 e- + 2 H+ <=> Biotin + 2 L-Methionine + 2 5'-Deoxyadenosine (R01078, EC 2.8.1.6). Catalysed by biotin synthase: bioB (LK994_11470).

Adenine ribonucleotide biosynthesis, IMP => ADP,ATP (module M00049, complete in this genome):
1. IMP => N6-(1,2-Dicarboxyethyl)-AMP. GTP + IMP + L-Aspartate <=> GDP + Orthophosphate + N6-(1,2-Dicarboxyethyl)-AMP (R01135, EC 6.3.4.4). Catalysed by adenylosuccinate synthase: LK994_02680.
2. N6-(1,2-Dicarboxyethyl)-AMP => AMP. N6-(1,2-Dicarboxyethyl)-AMP <=> Fumarate + AMP (R01083, EC 4.3.2.2). Catalysed by adenylosuccinate lyase: purB (LK994_10415).
3. AMP => ADP. ATP + AMP <=> 2 ADP (R00127, EC 2.7.4.3). Catalysed by adenylate kinase: LK994_05085.
4. ADP => ATP. ATP + NDP <=> ADP + Nucleoside triphosphate (R00331, EC 2.7.4.6). Catalysed by nucleoside-diphosphate kinase: LK994_12200.

Lipoic acid biosynthesis, plants and bacteria, octanoyl-ACP => dihydrolipoyl-E2/H (module M00881, complete in this genome):
1. Octanoyl-[acp] => [Lipoyl-carrier protein E2]-N6-octanoyl-L-lysine. Octanoyl-[acp] + Lipoyl-carrier protein E2 <=> [Lipoyl-carrier protein E2]-N6-octanoyl-L-lysine + Acyl-carrier protein (R12427, EC 2.3.1.181). Catalysed by lipoyl(octanoyl) transferase: lipB (LK994_10865).
2. [Lipoyl-carrier protein E2]-N6-octanoyl-L-lysine => Enzyme N6-(dihydrolipoyl)lysine. [Lipoyl-carrier protein E2]-N6-octanoyl-L-lysine + [Fe-S] cluster scaffold protein carrying a [4Fe-4S]2+ cluster + 2 S-Adenosyl-L-methionine + 2 Reduced [2Fe-2S] ferredoxin + 8 H+ <=> Enzyme N6-(dihydrolipoyl)lysine + [Fe-S] cluster scaffold protein + 2 Hydrogen sulfide + 4 Fe2+ + 2 L-Methionine + 2 5'-Deoxyadenosine + 2 Oxidized [2Fe-2S] ferredoxin (R12423, EC 2.8.1.8). Catalysed by lipoyl synthase: lipA (LK994_11790).
3. From the substrate of step 1: Octanoyl-[acp] => [Glycine cleavage system H]-N6-octanoyl-L-lysine. Octanoyl-[acp] + Glycine cleavage system H <=> [Glycine cleavage system H]-N6-octanoyl-L-lysine + Acyl-carrier protein (R12428, EC 2.3.1.181). Catalysed by lipoyl(octanoyl) transferase: lipB.
4. [Glycine cleavage system H]-N6-octanoyl-L-lysine => Dihydrolipoylprotein. [Glycine cleavage system H]-N6-octanoyl-L-lysine + [Fe-S] cluster scaffold protein carrying a [4Fe-4S]2+ cluster + 2 S-Adenosyl-L-methionine + 2 Reduced [2Fe-2S] ferredoxin + 8 H+ <=> Dihydrolipoylprotein + [Fe-S] cluster scaffold protein + 2 Hydrogen sulfide + 4 Fe2+ + 2 L-Methionine + 2 5'-Deoxyadenosine + 2 Oxidized [2Fe-2S] ferredoxin (R12424, EC 2.8.1.8). Catalysed by lipoyl synthase: lipA.

Riboflavin biosynthesis, plants and bacteria, GTP => riboflavin/FMN/FAD (module M00125, partly present):
1. GTP => 2,5-Diamino-6-(5-phospho-D-ribosylamino)pyrimidin-4(3H)-one. GTP + 4 H2O <=> Formate + 2,5-Diamino-6-(5-phospho-D-ribosylamino)pyrimidin-4(3H)-one + 2 Orthophosphate (R00425, EC 3.5.4.25). Catalysed by 3,4-dihydroxy 2-butanone 4-phosphate synthase / GTP cyclohydrolase II: LK994_08820.
2. 2,5-Diamino-6-(5-phospho-D-ribosylamino)pyrimidin-4(3H)-one => 5-Amino-6-(5'-phosphoribosylamino)uracil. 2,5-Diamino-6-(5-phospho-D-ribosylamino)pyrimidin-4(3H)-one + H2O <=> 5-Amino-6-(5'-phosphoribosylamino)uracil + Ammonia (R03459, EC 3.5.4.26). Catalysed by diaminohydroxyphosphoribosylaminopyrimidine deaminase / 5-amino-6-(5-phosphoribosylamino)uracil reductase: ribD (LK994_07160).
3. 5-Amino-6-(5'-phosphoribosylamino)uracil => 5-Amino-6-(5'-phospho-D-ribitylamino)uracil. 5-Amino-6-(5'-phospho-D-ribitylamino)uracil + NADP+ <=> 5-Amino-6-(5'-phosphoribosylamino)uracil + NADPH + H+ (R03458, EC 1.1.1.193). Catalysed by diaminohydroxyphosphoribosylaminopyrimidine deaminase / 5-amino-6-(5-phosphoribosylamino)uracil reductase: ribD.
4. 5-Amino-6-(5'-phospho-D-ribitylamino)uracil => 5-Amino-6-(1-D-ribitylamino)uracil. Reaction R07280.
5. New starting compound: D-Ribulose 5-phosphate => L-3,4-Dihydroxybutan-2-one 4-phosphate. D-Ribulose 5-phosphate <=> L-3,4-Dihydroxybutan-2-one 4-phosphate + Formate (R07281, EC 4.1.99.12). Catalysed by 3,4-dihydroxy 2-butanone 4-phosphate synthase / GTP cyclohydrolase II: LK994_08820.
6. 5-Amino-6-(1-D-ribitylamino)uracil + L-3,4-Dihydroxybutan-2-one 4-phosphate => 6,7-Dimethyl-8-(D-ribityl)lumazine. 5-Amino-6-(1-D-ribitylamino)uracil + L-3,4-Dihydroxybutan-2-one 4-phosphate <=> 6,7-Dimethyl-8-(D-ribityl)lumazine + 2 H2O + Orthophosphate (R04457, EC 2.5.1.78). Catalysed by 6,7-dimethyl-8-ribityllumazine synthase: ribH (LK994_12260).
7. 6,7-Dimethyl-8-(D-ribityl)lumazine => Riboflavin. 2 6,7-Dimethyl-8-(D-ribityl)lumazine <=> Riboflavin + 5-Amino-6-(1-D-ribitylamino)uracil (R00066, EC 2.5.1.9). Catalysed by riboflavin synthase: LK994_10240.
8. Riboflavin => FMN. ATP + Riboflavin <=> ADP + FMN (R00549, EC 2.7.1.26). Catalysed by riboflavin kinase / FMN adenylyltransferase: LK994_08725.
9. FMN => FAD. ATP + FMN <=> Diphosphate + FAD (R00161, EC 2.7.7.2). Catalysed by riboflavin kinase / FMN adenylyltransferase: LK994_08725.

De novo pyrimidine biosynthesis, glutamine (+ PRPP) => UMP (module M00051, partly present):
1. L-Glutamine => Carbamoyl phosphate. 2 ATP + L-Glutamine + HCO3- + H2O <=> 2 ADP + Orthophosphate + L-Glutamate + Carbamoyl phosphate (R00575, EC 6.3.5.5). Catalysed by carbamoyl-phosphate synthase large subunit: carB (LK994_05775); carbamoyl-phosphate synthase small subunit: carA (LK994_13635).
2. Carbamoyl phosphate => N-Carbamoyl-L-aspartate. Carbamoyl phosphate + L-Aspartate <=> Orthophosphate + N-Carbamoyl-L-aspartate (R01397, EC 2.1.3.2). Catalysed by aspartate carbamoyltransferase catalytic subunit: LK994_13220.
3. N-Carbamoyl-L-aspartate => (S)-Dihydroorotate. (S)-Dihydroorotate + H2O <=> N-Carbamoyl-L-aspartate (R01993, EC 3.5.2.3). Catalysed by dihydroorotase: LK994_02380, LK994_12810.
4. (S)-Dihydroorotate => Orotate. (S)-Dihydroorotate + Fumarate <=> Orotate + Succinate (R01867, EC 1.3.98.1). Catalysed by dihydroorotate dehydrogenase (fumarate): LK994_03885. Alternatively: (S)-Dihydroorotate + Quinone <=> Orotate + Hydroquinone (R01868, EC 1.3.5.2). Catalysed by dihydroorotate dehydrogenase: LK994_02590.
5. Orotate + 5-Phospho-alpha-D-ribose 1-diphosphate => Orotidine 5'-phosphate. Orotidine 5'-phosphate + Diphosphate <=> Orotate + 5-Phospho-alpha-D-ribose 1-diphosphate (R01870, EC 2.4.2.10). Catalysed by orotate phosphoribosyltransferase: pyrE (LK994_13200).
6. Orotidine 5'-phosphate => UMP. Orotidine 5'-phosphate <=> UMP + CO2 (R00965, EC 4.1.1.23). Catalysed by orotidine-5'-phosphate decarboxylase: pyrF (LK994_01695).

Tetrahydrofolate biosynthesis, mediated by ribA and trpF, GTP => THF (module M00840, partly present):
1. GTP => 2,5-Diamino-6-(5-phospho-D-ribosylamino)pyrimidin-4(3H)-one. Reaction R00425 (LK994_08820), as in step 1 of module M00125.
2. 2,5-Diamino-6-(5-phospho-D-ribosylamino)pyrimidin-4(3H)-one => Dihydroneopterin phosphate. Reaction R11072.
3. Dihydroneopterin phosphate => 7,8-Dihydroneopterin. Reaction R04621.
4. 7,8-Dihydroneopterin => 6-(Hydroxymethyl)-7,8-dihydropterin. 7,8-Dihydroneopterin <=> Glycolaldehyde + 6-(Hydroxymethyl)-7,8-dihydropterin (R03504, EC 4.1.2.25). Catalysed by 7,8-dihydroneopterin aldolase/epimerase/oxygenase: LK994_12400.
5. 6-(Hydroxymethyl)-7,8-dihydropterin => 6-Hydroxymethyl-7,8-dihydropterin diphosphate. ATP + 6-(Hydroxymethyl)-7,8-dihydropterin <=> AMP + 6-Hydroxymethyl-7,8-dihydropterin diphosphate (R03503, EC 2.7.6.3). Catalysed by 2-amino-4-hydroxy-6-hydroxymethyldihydropteridine diphosphokinase: folK (LK994_00515).
6. From the product of step 4: 6-(Hydroxymethyl)-7,8-dihydropterin => Dihydropteroate. 6-(Hydroxymethyl)-7,8-dihydropterin + 4-Aminobenzoate <=> Dihydropteroate + H2O (R03066, EC 2.5.1.15). Catalysed by dihydropteroate synthase: folP (LK994_12215).
7. From the product of step 5: 6-Hydroxymethyl-7,8-dihydropterin diphosphate => Dihydropteroate. 6-Hydroxymethyl-7,8-dihydropterin diphosphate + 4-Aminobenzoate <=> Diphosphate + Dihydropteroate (R03067, EC 2.5.1.15). Catalysed by dihydropteroate synthase: folP.
8. Dihydropteroate => Dihydrofolate. ATP + Dihydropteroate + L-Glutamate <=> ADP + Orthophosphate + Dihydrofolate (R02237, EC 6.3.2.12, 6.3.2.17). Catalysed by dihydrofolate synthase / folylpolyglutamate synthase: LK994_14525.
9. Dihydrofolate <=> Tetrahydrofolate. Tetrahydrofolate + NAD+ <=> Dihydrofolate + NADH + H+ (R00936, EC 1.5.1.3). Catalysed by dihydrofolate reductase: LK994_07010. Alternatively: Tetrahydrofolate + NADP+ <=> Dihydrofolate + NADPH + H+ (R00939, EC 1.5.1.3). Catalysed by dihydrofolate reductase: LK994_07010.

Pimeloyl-ACP biosynthesis, BioC-BioH pathway, malonyl-ACP => pimeloyl-ACP (module M00572, partly present):
1. Malonyl-[acyl-carrier protein] => Malonyl-[acp] methyl ester. Reaction R09543.
2. Malonyl-[acp] methyl ester => 3-Ketoglutaryl-[acp] methyl ester. Malonyl-[acp] methyl ester + Malonyl-[acyl-carrier protein] <=> 3-Ketoglutaryl-[acp] methyl ester + CO2 + Acyl-carrier protein (R10115, EC 2.3.1.179). Catalysed by 3-oxoacyl-[acyl-carrier-protein] synthase II: fabF (LK994_06620).
3. 3-Ketoglutaryl-[acp] methyl ester => 3-Hydroxyglutaryl-[acp] methyl ester. 3-Ketoglutaryl-[acp] methyl ester + NADPH + H+ <=> 3-Hydroxyglutaryl-[acp] methyl ester + NADP+ (R10116, EC 1.1.1.100). Catalysed by 3-oxoacyl-[acyl-carrier protein] reductase: fabG (LK994_05060).
4. 3-Hydroxyglutaryl-[acp] methyl ester => Enoylglutaryl-[acp] methyl ester. Reaction R10117.
5. Enoylglutaryl-[acp] methyl ester => Glutaryl-[acp] methyl ester. Enoylglutaryl-[acp] methyl ester + NADPH + H+ <=> Glutaryl-[acp] methyl ester + NADP+ (R10118, EC 1.3.1.10). Catalysed by enoyl-[acyl-carrier protein] reductase I: LK994_14235.
6. Glutaryl-[acp] methyl ester => 3-Ketopimeloyl-[acp] methyl ester. Glutaryl-[acp] methyl ester + Malonyl-[acyl-carrier protein] <=> 3-Ketopimeloyl-[acp] methyl ester + CO2 + Acyl-carrier protein (R10119, EC 2.3.1.179). Catalysed by 3-oxoacyl-[acyl-carrier-protein] synthase II: fabF.
7. 3-Ketopimeloyl-[acp] methyl ester => 3-Hydroxypimeloyl-[acp] methyl ester. 3-Ketopimeloyl-[acp] methyl ester + NADPH + H+ <=> 3-Hydroxypimeloyl-[acp] methyl ester + NADP+ (R10120, EC 1.1.1.100). Catalysed by 3-oxoacyl-[acyl-carrier protein] reductase: fabG.
8. 3-Hydroxypimeloyl-[acp] methyl ester => Enoylpimeloyl-[acp] methyl ester. Reaction R10121.
9. Enoylpimeloyl-[acp] methyl ester => Pimeloyl-[acyl-carrier protein] methyl ester. Enoylpimeloyl-[acp] methyl ester + NADPH + H+ <=> Pimeloyl-[acyl-carrier protein] methyl ester + NADP+ (R10122, EC 1.3.1.10). Catalysed by enoyl-[acyl-carrier protein] reductase I: LK994_14235.
10. Pimeloyl-[acyl-carrier protein] methyl ester => Pimeloyl-[acyl-carrier protein]. Reaction R09725.

Coenzyme M biosynthesis (module M00358, partly present):
1. Phosphoenolpyruvate => (2R)-O-Phospho-3-sulfolactate. (2R)-O-Phospho-3-sulfolactate <=> Sulfite + Phosphoenolpyruvate (R07476, EC 4.4.1.19). Catalysed by phosphosulfolactate synthase: LK994_07710.
2. (2R)-O-Phospho-3-sulfolactate => (2R)-3-Sulfolactate. (2R)-O-Phospho-3-sulfolactate + H2O <=> (2R)-3-Sulfolactate + Orthophosphate (R05789, EC 3.1.3.71). Catalysed by 2-phosphosulfolactate phosphatase: LK994_04895.
3. (2R)-3-Sulfolactate => 3-Sulfopyruvate. (2R)-3-Sulfolactate + NAD+ <=> 3-Sulfopyruvate + NADH + H+ (R07136, EC 1.1.1.337). Catalysed by L-2-hydroxycarboxylate dehydrogenase (NAD+): LK994_01670.
4. 3-Sulfopyruvate => Sulfoacetaldehyde. Reaction R05774.
5. Sulfoacetaldehyde => Coenzyme M. Reaction R09153.

C1-unit interconversion, prokaryotes (module M00140, partly present):
1. Tetrahydrofolate => 5,10-Methylenetetrahydrofolate. 5,10-Methylenetetrahydrofolate + Glycine + H2O <=> Tetrahydrofolate + L-Serine (R00945, EC 2.1.2.1). Catalysed by glycine hydroxymethyltransferase: LK994_02125.
2. 5,10-Methylenetetrahydrofolate <=> 5,10-Methenyltetrahydrofolate. 5,10-Methylenetetrahydrofolate + NADP+ <=> 5,10-Methenyltetrahydrofolate + NADPH (R01220, EC 1.5.1.5). Catalysed by methylenetetrahydrofolate dehydrogenase (NADP+) / methenyltetrahydrofolate cyclohydrolase: LK994_07615.
3. 5,10-Methenyltetrahydrofolate <=> 10-Formyltetrahydrofolate. 5,10-Methenyltetrahydrofolate + H2O <=> 10-Formyltetrahydrofolate + H+ (R01655, EC 3.5.4.9). Catalysed by methylenetetrahydrofolate dehydrogenase (NADP+) / methenyltetrahydrofolate cyclohydrolase: LK994_07615.
4. 10-Formyltetrahydrofolate => Tetrahydrofolate. Reaction R00943.

Pantothenate biosynthesis, valine/L-aspartate => pantothenate (module M00119, partly present):
1. L-Valine <=> 3-Methyl-2-oxobutanoic acid. L-Valine + 2-Oxoglutarate <=> 3-Methyl-2-oxobutanoic acid + L-Glutamate (R01214, EC 2.6.1.42). Catalysed by branched-chain amino acid aminotransferase: LK994_07745, LK994_09880.
2. 3-Methyl-2-oxobutanoic acid => 2-Dehydropantoate. 5,10-Methylenetetrahydrofolate + 3-Methyl-2-oxobutanoic acid + H2O <=> Tetrahydrofolate + 2-Dehydropantoate (R01226, EC 2.1.2.11). Catalysed by 3-methyl-2-oxobutanoate hydroxymethyltransferase: panB (LK994_11475).
3. 2-Dehydropantoate => (R)-Pantoate. Reaction R02472.
4. New starting compound: L-Aspartate => beta-Alanine. Reaction R00489.
5. (R)-Pantoate + beta-Alanine => Pantothenate. ATP + (R)-Pantoate + beta-Alanine <=> AMP + Diphosphate + Pantothenate (R02473, EC 6.3.2.1). Catalysed by pantoate--beta-alanine ligase: panC (LK994_11510).

Further reactions:
* 1,4-Dihydroxy-2-naphthoyl-CoA => 1,4-Dihydroxy-2-naphthoate. 1,4-Dihydroxy-2-naphthoyl-CoA + H2O <=> 1,4-Dihydroxy-2-naphthoate + CoA (R07262, EC 3.1.2.28). Catalysed by 1,4-dihydroxy-2-naphthoyl-CoA hydrolase: LK994_13210.
* 4-Amino-5-hydroxymethyl-2-methylpyrimidine diphosphate + 2-(2-Carboxy-4-methylthiazol-5-yl)ethyl phosphate => Thiamin monophosphate. 4-Amino-5-hydroxymethyl-2-methylpyrimidine diphosphate + 2-(2-Carboxy-4-methylthiazol-5-yl)ethyl phosphate <=> Thiamin monophosphate + Diphosphate + CO2 (R10712, EC 2.5.1.3). Catalysed by thiamine-phosphate pyrophosphorylase: LK994_09965.
* Thiamin monophosphate => Thiamin diphosphate. ATP + Thiamin monophosphate <=> ADP + Thiamin diphosphate (R00617, EC 2.7.4.16). Catalysed by thiamine-monophosphate kinase: thiL (LK994_04985).
* Demethylmenaquinol => Menaquinol. Demethylmenaquinol + S-Adenosyl-L-methionine <=> Menaquinol + S-Adenosyl-L-homocysteine (R09736, EC 2.1.1.163). Catalysed by demethylmenaquinone methyltransferase / 2-methoxy-6-polyprenyl-1,4-benzoquinol methylase: ubiE (LK994_02400).
* 4-Hydroxybenzoate + all-trans-Polyprenyl diphosphate => 4-Hydroxy-3-polyprenylbenzoate. all-trans-Polyprenyl diphosphate + 4-Hydroxybenzoate <=> 4-Hydroxy-3-polyprenylbenzoate + Diphosphate (R05000, EC 2.5.1.39). Catalysed by 4-hydroxybenzoate polyprenyltransferase: ubiA (LK994_08840).
* 4-Hydroxy-3-polyprenylbenzoate => 2-Polyprenylphenol. 2-Polyprenylphenol + CO2 <=> 4-Hydroxy-3-polyprenylbenzoate (R04985, EC 4.1.1.98). Catalysed by 4-hydroxy-3-polyprenylbenzoate decarboxylase: LK994_12175; flavin prenyltransferase: LK994_01100.
* 2-Methoxy-6-all-trans-polyprenyl-1,4-benzoquinol => 5-Methoxy-2-methyl-3-(all-trans-polyprenyl)benzene-1,4-diol. S-Adenosyl-L-methionine + 2-Methoxy-6-all-trans-polyprenyl-1,4-benzoquinol <=> S-Adenosyl-L-homocysteine + 5-Methoxy-2-methyl-3-(all-trans-polyprenyl)benzene-1,4-diol (R09737, EC 2.1.1.201). Catalysed by demethylmenaquinone methyltransferase / 2-methoxy-6-polyprenyl-1,4-benzoquinol methylase: ubiE.
* Cob(II)yrinate a,c diamide => Adenosyl cobyrinate a,c diamide. 2 ATP + 2 Cob(II)yrinate a,c diamide + [Reduced NADPH---hemoprotein reductase] <=> 2 Triphosphate + 2 Adenosyl cobyrinate a,c diamide + [Oxidized NADPH---hemoprotein reductase] (R12184, EC 2.5.1.17). Catalysed by cob(I)alamin adenosyltransferase: LK994_09835.
* Coproporphyrin III => Fe-coproporphyrin III. Fe-coproporphyrin III + 2 H+ <=> Coproporphyrin III + Fe2+ (R11329, EC 4.99.1.9). Catalysed by protoporphyrin/coproporphyrin ferrochelatase: hemH.
* UDP-glucose => UDP-glucuronate. UDP-glucose + H2O + 2 NAD+ <=> UDP-glucuronate + 2 NADH + 2 H+ (R00286, EC 1.1.1.22). Catalysed by UDPglucose 6-dehydrogenase: LK994_07510.
* 2-Oxo-3-hydroxy-4-phosphobutanoate <=> O-Phospho-4-hydroxy-L-threonine. O-Phospho-4-hydroxy-L-threonine + 2-Oxoglutarate <=> 2-Oxo-3-hydroxy-4-phosphobutanoate + L-Glutamate (R05085, EC 2.6.1.52). Catalysed by phosphoserine aminotransferase: serC (LK994_06140).
* 3-Amino-2-oxopropyl phosphate => Pyridoxine phosphate. 3-Amino-2-oxopropyl phosphate + 1-Deoxy-D-xylulose 5-phosphate <=> Pyridoxine phosphate + Orthophosphate + 2 H2O (R05838, EC 2.6.99.2). Catalysed by pyridoxine 5-phosphate synthase: LK994_11965.
* Pyridoxine phosphate => Pyridoxal phosphate. Pyridoxine phosphate + Oxygen <=> Hydrogen peroxide + Pyridoxal phosphate (R00278, EC 1.4.3.5). Catalysed by pyridoxamine 5'-phosphate oxidase: pdxH (LK994_03790).
* GTP => (8S)-3',8-Cyclo-7,8-dihydroguanosine 5'-triphosphate. GTP + S-Adenosyl-L-methionine + Reduced acceptor <=> (8S)-3',8-Cyclo-7,8-dihydroguanosine 5'-triphosphate + 5'-Deoxyadenosine + L-Methionine + Acceptor (R09394, EC 4.1.99.22). Catalysed by GTP 3',8-cyclase: LK994_01260.
* Precursor Z => Molybdopterin. Precursor Z + 2 Thiocarboxy-[sulfur-carrier protein] <=> Molybdopterin + 2 Sulfur-carrier protein (R09395, EC 2.8.1.12). Catalysed by molybdopterin synthase catalytic subunit: LK994_01250.
* Adenylated molybdopterin => Molybdoenzyme molybdenum cofactor. Adenylated molybdopterin + Molybdate <=> Molybdoenzyme molybdenum cofactor + AMP + H2O (R09735, EC 2.10.1.1). Catalysed by molybdopterin molybdotransferase: LK994_01310.
* 3-Aminopropanal => beta-Alanine. 3-Aminopropanal + NAD+ + H2O <=> beta-Alanine + NADH + H+ (R00904, EC 1.2.1.3). Catalysed by aldehyde dehydrogenase (NAD+): LK994_07440.
* 8-Amino-7-(carboxyamino)nonanoate => Dethiobiotin. 8-Amino-7-(carboxyamino)nonanoate + ATP <=> Dethiobiotin + ADP + Orthophosphate (R12934, EC 6.3.3.3). Catalysed by dethiobiotin synthetase: bioD.
* Chorismate => 4-Amino-4-deoxychorismate. Chorismate + L-Glutamine <=> 4-Amino-4-deoxychorismate + L-Glutamate (R01716, EC 2.6.1.85). Catalysed by para-aminobenzoate synthetase component I: LK994_02670.
* Heme => Heme O. Heme + H2O + trans,trans-Farnesyl diphosphate <=> Heme O + Diphosphate (R07411, EC 2.5.1.141). Catalysed by heme o synthase: cyoE (LK994_04305).
* Heme O => Heme A. Heme O + H2O + 2 Acceptor <=> Heme A + 2 Reduced acceptor (R07412, EC 1.17.99.9). Catalysed by heme a synthase: LK994_05370.
* GTP => 7,8-Dihydroneopterin 3'-triphosphate. GTP + H2O <=> 7,8-Dihydroneopterin 3'-triphosphate + Formate (R00424, EC 3.5.4.16). Catalysed by GTP cyclohydrolase IA: folE (LK994_09905).
* 7,8-Dihydroneopterin 3'-triphosphate => 6-Pyruvoyltetrahydropterin. 7,8-Dihydroneopterin 3'-triphosphate <=> 6-Pyruvoyltetrahydropterin + Triphosphate (R04286, EC 4.2.3.12). Catalysed by 6-pyruvoyltetrahydropterin/6-carboxytetrahydropterin synthase: LK994_09900, queD (LK994_11185).
* 4-Methyl-5-(2-phosphooxyethyl)thiazole + 4-Amino-5-hydroxymethyl-2-methylpyrimidine diphosphate => Thiamin monophosphate. 4-Amino-5-hydroxymethyl-2-methylpyrimidine diphosphate + 4-Methyl-5-(2-phosphooxyethyl)thiazole <=> Diphosphate + Thiamin monophosphate (R03223, EC 2.5.1.3). Catalysed by thiamine-phosphate pyrophosphorylase: LK994_09965.
* NAD+ => NADP+. ATP + NAD+ <=> ADP + NADP+ (R00104, EC 2.7.1.23). Catalysed by NAD+ kinase: LK994_03330.
* Dihydrofolate <=> Folate. Dihydrofolate + NAD+ <=> Folate + NADH + H+ (R02235, EC 1.5.1.3). Catalysed by dihydrofolate reductase: LK994_07010.
* Folate => Tetrahydrofolate. Tetrahydrofolate + 2 NAD+ <=> Folate + 2 NADH + 2 H+ (R00937, EC 1.5.1.3). Catalysed by dihydrofolate reductase: LK994_07010.
* Tetrahydrofolate <=> THF-L-glutamate. ATP + Tetrahydrofolate + L-Glutamate <=> ADP + Orthophosphate + THF-L-glutamate (R00942, EC 6.3.2.17). Catalysed by dihydrofolate synthase / folylpolyglutamate synthase: LK994_14525.
* Folate => Tetrahydrofolate. Tetrahydrofolate + 2 NADP+ <=> Folate + 2 NADPH + 2 H+ (R00940, EC 1.5.1.3). Catalysed by dihydrofolate reductase: LK994_07010.
* Dihydrofolate <=> Folate. Dihydrofolate + NADP+ <=> Folate + NADPH + H+ (R02236, EC 1.5.1.3). Catalysed by dihydrofolate reductase: LK994_07010.
* UDP-glucuronate <=> UDP-D-galacturonate (R01385, EC 5.1.3.6). Catalysed by UDP-glucuronate 4-epimerase: LK994_03575.
* Enzyme N6-(dihydrolipoyl)lysine <=> Enzyme N6-(lipoyl)lysine. Enzyme N6-(dihydrolipoyl)lysine + NAD+ <=> Enzyme N6-(lipoyl)lysine + NADH + H+ (R07618, EC 1.8.1.4). Catalysed by dihydrolipoyl dehydrogenase: lpdA (LK994_09615).
* L-Methionine => S-Adenosyl-L-methionine. Orthophosphate + Diphosphate + S-Adenosyl-L-methionine <=> ATP + L-Methionine + H2O (R00177, EC 2.5.1.6). Catalysed by S-adenosylmethionine synthetase: metK (LK994_11560).
* Cob(I)alamin => Cobamide coenzyme. ATP + Cob(I)alamin <=> Triphosphate + Cobamide coenzyme (R01492, EC 2.5.1.17). Catalysed by cob(I)alamin adenosyltransferase: LK994_09835.
* 3-(4-Hydroxyphenyl)pyruvate => Homogentisate. 3-(4-Hydroxyphenyl)pyruvate + Oxygen <=> Homogentisate + CO2 (R02521, EC 1.13.11.27). Catalysed by 4-hydroxyphenylpyruvate dioxygenase: hppD (LK994_04680).
* L-Cysteine => [Enzyme]-S-sulfanylcysteine. [Enzyme]-cysteine + L-Cysteine <=> [Enzyme]-S-sulfanylcysteine + L-Alanine (R07460, EC 2.8.1.7). Catalysed by cysteine desulfurase: LK994_06840, LK994_10025.
* 7,8-Dihydrobiopterin => Tetrahydrobiopterin. Tetrahydrobiopterin + NADP+ <=> 7,8-Dihydrobiopterin + NADPH + H+ (R11765, EC 1.5.1.3). Catalysed by dihydrofolate reductase: LK994_07010.
* THF-polyglutamate <=> THF-polyglutamate. ATP + THF-polyglutamate(n) + L-Glutamate <=> ADP + Orthophosphate + THF-polyglutamate(n+1) (R04241, EC 6.3.2.17). Catalysed by dihydrofolate synthase / folylpolyglutamate synthase: LK994_14525.

Modules complete in this genome:
* Adenine ribonucleotide biosynthesis, IMP => ADP,ATP (M00049)
* Pyrimidine ribonucleotide biosynthesis, UMP => UDP/UTP,CDP/CTP (M00052)
* NAD biosynthesis, aspartate => quinolinate => NAD (M00115)
* Coenzyme A biosynthesis, pantothenate => CoA (M00120)
* Heme biosynthesis, plants and bacteria, glutamate => heme (M00121)
* Biotin biosynthesis, pimeloyl-ACP/CoA => biotin (M00123)
* Siroheme biosynthesis, glutamyl-tRNA => siroheme (M00846)
* Lipoic acid biosynthesis, plants and bacteria, octanoyl-ACP => dihydrolipoyl-E2/H (M00881)
* Menaquinone biosynthesis, futalosine pathway (M00930)
